AGORA2 Salmonella enterica subsp enterica serovar Typhimurium str U288: Galactose metabolism
Organism: Salmonella enterica subsp enterica serovar Typhimurium str U288
12 reactions and 20 genes.

- 6-Phospho-D-galactose <=> D-Tagatose 6-phosphate in the cytosol. galactose-6-phosphate isomerase (EC 5.3.1.26), encoded by WP_000151691.1 or STU288_RS00510.
- Galactitol 1-phosphate + NAD+ <=> H+ + NADH + D-Tagatose 6-phosphate in the cytosol. Galactitol-1-phosphate dehydrogenase (EC 1.1.1.251), encoded by (STU288_RS16700 or WP_000844174.1) or (WP_000844174.1 or STU288_RS16700).
- D-Galactonate => 2-Dehydro-3-deoxy-D-galactonate + H2O in the cytosol. galactonate dehydratase (EC 4.2.1.6), encoded by STU288_RS19545 or STU288_RS19545.
- 2-Dehydro-3-deoxy-D-galactonate + ATP => 2-Dehydro-3-deoxy-D-galactonate 6-phosphate + ADP + H+ in the cytosol. 2-dehydro-3-deoxygalactonokinase (EC 2.7.1.58), encoded by STU288_RS19555.
- 2-Dehydro-3-deoxy-D-galactonate 6-phosphate <=> Glyceraldehyde 3-phosphate + Pyruvate in the cytosol. 2-dehydro-3-deoxy-6-phosphogalactonate aldolase (EC 4.1.2.21), encoded by STU288_RS19550 or STU288_RS16430.
- ATP + D-Galactose => ADP + D-galactopyranose 1-phosphate + H+ in the cytosol. Galactokinase (EC 2.7.1.6), encoded by WP_001049367.1 or STU288_RS10705.
- D-galactopyranose 1-phosphate + H+ + UTP <=> Diphosphate + UDP-D-galactose(2-) in the cytosol. Galactose-1-Phosphate Uridylyltransferase (EC 2.7.7.10, 2.7.7.64), encoded by WP_000187473.1 or STU288_RS10700.
- UDPglucose <=> UDP-D-galactose(2-) in the cytosol. UDPglucose 4-Epimerase (EC 5.1.3.2), encoded by WP_001265465.1 or STU288_RS06935 or STU288_RS10695.
- D-galactopyranose 1-phosphate + UDPglucose <=> D-Glucose 1-phosphate + UDP-D-galactose(2-) in the cytosol. UDPglucose-Hexose-1-Phosphate Uridylyltransferase (EC 2.7.7.12), no gene assigned.
- D-Glucose 1-phosphate + H+ + UTP <=> Diphosphate + UDPglucose in the cytosol. UTP-Glucose-1-Phosphate Uridylyltransferase (EC 2.7.7.9), encoded by STU288_RS05230 or STU288_RS06980 or WP_000981469.1 or WP_000729450.1.
- Galactitol 1-phosphate + NAD+ <=> L-Tagatose 6-phosphate + NADH in the cytosol. galactitol-1-phosphate:NAD+ oxidoreductase, encoded by STU288_RS16700 or WP_000844174.1.
- 1,4-Lactone + H2O <=> 4-Hydroxyacid + H+ in the cytosol. 1,4-Lactone hydroxyacylhydrolase, encoded by WP_000560527.1.

Genes: STU288_RS19555, STU288_RS19550, STU288_RS16430, WP_000151691.1, STU288_RS00510, STU288_RS19545, WP_001049367.1, STU288_RS10705, WP_000187473.1, STU288_RS10700, STU288_RS05230, STU288_RS06980, WP_000981469.1, WP_000729450.1, STU288_RS16700, WP_000844174.1, WP_000560527.1, WP_001265465.1, STU288_RS06935, STU288_RS10695